# Lysine degradation - Serratia plymuthica 4Rx13
KEGG pathway srl00310
Organism: Serratia plymuthica 4Rx13 (Prokaryotes > Bacteria > Enterobacteria > Serratia)
Derived from the reference map by orthology, which does not show that the pathway is active here.
Class: Metabolism > Amino acid metabolism

Reactions:
  5-Oxopentanoate <=> Glutarate. 5-Oxopentanoate + NAD+ + H2O <=> Glutarate + NADH + H+ (R02401, EC 1.2.1.20). Catalysed by succinate-semialdehyde dehydrogenase / glutarate-semialdehyde dehydrogenase: ssdA (SOD_c12470), araE (SOD_c24050), gabD1 (SOD_c28970), gabD (SOD_c41130).
  Crotonoyl-CoA => (S)-3-Hydroxybutanoyl-CoA. (S)-3-Hydroxybutanoyl-CoA <=> Crotonoyl-CoA + H2O (R03026, EC 4.2.1.17). Catalysed by enoyl-CoA hydratase: paaF (SOD_c28800); 3-hydroxyacyl-CoA dehydrogenase / enoyl-CoA hydratase / 3-hydroxybutyryl-CoA epimerase: fadJ (SOD_c32920); 3-hydroxyacyl-CoA dehydrogenase / enoyl-CoA hydratase / 3-hydroxybutyryl-CoA epimerase / enoyl-CoA isomerase: fadB (SOD_c02120).
  (S)-3-Hydroxybutanoyl-CoA <=> Acetoacetyl-CoA. (S)-3-Hydroxybutanoyl-CoA + NAD+ <=> Acetoacetyl-CoA + NADH + H+ (R01975, EC 1.1.1.35). Catalysed by 3-hydroxyacyl-CoA dehydrogenase / enoyl-CoA hydratase / 3-hydroxybutyryl-CoA epimerase: fadJ; 3-hydroxyacyl-CoA dehydrogenase / enoyl-CoA hydratase / 3-hydroxybutyryl-CoA epimerase / enoyl-CoA isomerase: fadB.
  L-Lysine <=> D-Lysine (R00460, EC 5.1.1.10). Catalysed by amino-acid racemase: ygeA (SOD_c33240).
  Delta1-Piperideine-2-carboxylate => L-Pipecolate. L-Pipecolate + NADP+ <=> Delta1-Piperideine-2-carboxylate + NADPH + H+ (R02203, EC 1.5.1.21). Catalysed by delta1-piperideine-2-carboxylate reductase: SOD_c16610.
  2-Oxoadipate => (R)-2-Hydroxyglutarate. 2-Oxoadipate + Oxygen <=> (R)-2-Hydroxyglutarate + CO2 (R13011, EC 1.13.11.93). Catalysed by 2-oxoadipate dioxygenase/decarboxylase: ydcJ (SOD_c15800).
  (R)-2-Hydroxyglutarate <=> 2-Oxoglutarate (R13036, EC 1.1.-.-). Catalysed by (R)-2-hydroxyglutarate dehydrogenase: ydiJ (SOD_c19900).
  [Dihydrolipoyllysine-residue succinyltransferase] S-glutaryldihydrolipoyllysine => Glutaryl-CoA. Glutaryl-CoA + Enzyme N6-(dihydrolipoyl)lysine <=> CoA + [Dihydrolipoyllysine-residue succinyltransferase] S-glutaryldihydrolipoyllysine (R02571, EC 2.3.1.61). Catalysed by 2-oxoglutarate dehydrogenase E2 component (dihydrolipoamide succinyltransferase): sucB (SOD_c11380).
  Enzyme N6-(dihydrolipoyl)lysine => Enzyme N6-(lipoyl)lysine. Enzyme N6-(dihydrolipoyl)lysine + NAD+ <=> Enzyme N6-(lipoyl)lysine + NADH + H+ (R07618, EC 1.8.1.4). Catalysed by dihydrolipoyl dehydrogenase: lpd1 (SOD_c30780), lpdA (SOD_c39580), lpd (SOD_c45860).
  L-Lysine => Cadaverine. L-Lysine <=> Cadaverine + CO2 (R00462, EC 4.1.1.18). Catalysed by lysine decarboxylase: ldcC (SOD_c37380).
  5-Aminopentanal => 5-Aminopentanoate. 5-Aminopentanal + NAD+ + H2O <=> 5-Aminopentanoate + NADH + H+ (R12215, EC 1.2.1.19). Catalysed by aminobutyraldehyde dehydrogenase: prr1 (SOD_c35710), prr (SOD_c35760).
  L-Lysine <=> (3S)-3,6-Diaminohexanoate (R00461, EC 5.4.3.2). Catalysed by lysine 2,3-aminomutase: kamA (SOD_c38740).
